Phenylalanine metabolism in Vibrio sinaloensis AD032
Subsystem of AGORA2 Vibrio sinaloensis AD032, a genome-scale metabolic model of Vibrio sinaloensis AD032, version 2.01. It holds 13 reactions and 15 genes.

1. 3-deoxy-D-arabino-heptulosonate 7-phosphate synthetase, EC 4.1.2.15
   D-Erythrose 4-phosphate + H2O + Phosphoenolpyruvate -> 2-Dehydro-3-deoxy-D-arabino-heptonate 7-phosphate + phosphate  (cytosol)
   Genes: (RJ46_RS18580 or RJ46_RS04710 or RJ46_RS13985) and unknown genes

2. 3-dehydroquinate synthase, EC 4.2.3.4
   2-Dehydro-3-deoxy-D-arabino-heptonate 7-phosphate -> 3-Dehydroquinate + phosphate  (cytosol)
   Genes: RJ46_RS16980

3. 3-dehydroquinate dehydratase, irreversible, EC 4.2.1.10
   3-Dehydroquinate -> 3-Dehydroshikimate + H2O  (cytosol)
   Genes: RJ46_RS01025

4. shikimate dehydrogenase, EC 1.1.1.25
   3-Dehydroshikimate + H+ + NADPH <-> NADP+ + Shikimate  (cytosol)
   Genes: RJ46_RS17060

5. shikimate kinase, EC 2.7.1.71
   ATP + Shikimate -> ADP + H+ + Shikimate 5-phosphate  (cytosol)
   Genes: RJ46_RS16975

6. 3-phosphoshikimate 1-carboxyvinyltransferase, EC 2.5.1.19
   Phosphoenolpyruvate + Shikimate 5-phosphate <-> 5-O-(1-Carboxyvinyl)-3-phosphoshikimate + phosphate  (cytosol)
   Genes: RJ46_RS15895

7. chorismate synthase, EC 4.2.3.5
   5-O-(1-Carboxyvinyl)-3-phosphoshikimate -> chorismate + phosphate  (cytosol)
   Genes: RJ46_RS11940

8. 2-oxopent-4-enoate hydratase, EC 4.2.1.80
   H2O + 2-Oxopent-4-enoate -> 4-Hydroxy-2-oxopentanoate  (cytosol)
   Genes: RJ46_RS04580

9. L-Phenylalanine,tetrahydrobiopterin:oxygen oxidoreductase, EC 1.14.16.1
   O2 + L-phenylalanine + 5,6,7,8-tetrahydrobiopterin -> 6,7-dihydrobiopterin + H2O + L-tyrosine  (cytosol)
   Genes: RJ46_RS14465

10. Phenylalanine Transaminase, EC 2.6.1.1, 2.6.1.42, 2.6.1.5, 2.6.1.57, 2.6.1.58, 2.6.1.9
   2-Oxoglutarate + L-phenylalanine <-> L-glutamate + keto-phenylpyruvate  (cytosol)
   Genes: RJ46_RS00335 and unknown gene

11. Phenylpyruvate:Oxygen Oxidoreductase (Hydroxylating, Decarboxylating), EC 1.13.11.27
   O2 + keto-phenylpyruvate -> 2-Hydroxyphenylacetate + CO2  (cytosol)
   Genes: RJ46_RS10080

12. L-Phenylalanine, Tetrahydrobiopterin:Oxygen Oxidoreductase (4-Hydroxylating)
   O2 + L-phenylalanine + 5,6,7,8-tetrahydrobiopterin -> 4a-hydroxytetrahydrobiopterin + L-tyrosine  (cytosol)
   Genes: RJ46_RS14465

13. prephenate dehydratase, EC 4.2.1.51
   H+ + Prephenate -> CO2 + H2O + keto-phenylpyruvate  (cytosol)
   Genes: RJ46_RS14035 or RJ46_RS17395

Genes: RJ46_RS11940, RJ46_RS18580, RJ46_RS04710, RJ46_RS13985, RJ46_RS16980, RJ46_RS01025, RJ46_RS04580, RJ46_RS14465, RJ46_RS00335, RJ46_RS14035, RJ46_RS17395, RJ46_RS10080, RJ46_RS15895, RJ46_RS17060, RJ46_RS16975